Steroid biosynthesis in Anaeromyxobacter sp. (strain Fw109-5)
Subsystem of Path2Models BMID000000140446, a genome-scale metabolic model of Anaeromyxobacter sp. (strain Fw109-5). It holds 3 reactions and 1 gene.
The model assigns no subsystems; reactions are grouped by the KEGG pathway of their KEGG reaction, so a group may be only a fragment of its pathway. Arrows are two-way because the pipeline did not curate directions.

reaction | equation | compartment | EC | gene rule | PMID
MNXR59177_i: farnesyl-diphosphate:farnesyl-diphosphate farnesyltransferase | 2 Farnesyl diphosphate ⇌ diphosphate(3-) + presqualene diphosphate | intracellular | 2.5.1.-, 2.5.1.103, 2.5.1.21, 2.5.1.96 | MetaCyc_GHMT_4133_MONOMER | -
MNXR8602_i: presqualene-diphosphate diphosphate-lyase (reducing, squalene-forming) | H(+) + presqualene diphosphate + NADPH ⇌ diphosphate(3-) + squalene + NADP(+) | intracellular | 1.3.1.-, 1.3.1.96, 2.5.1.21 | MetaCyc_GHMT_4133_MONOMER | -
MNXR4898_i: squalene,NADPH:oxygen oxidoreductase (2,3-epoxidizing) | H(+) + squalene + dioxygen + NADPH ⇌ (S)-2,3-epoxysqualene + H2O + NADP(+) | intracellular | 1.14.13.132, 1.14.99.7 | - | -